A KEGG organism pathway
Organism: Francisella orientalis LADL 07-285A (Prokaryotes > Bacteria > other Gammaproteobacteria > Francisella) (part 4 of 5)
Projected from a reference pathway through KEGG orthologs, so not all of it need apply to this organism.

Further reactions:
- Demethylmenaquinol <=> Menaquinol. Demethylmenaquinol + S-Adenosyl-L-methionine <=> Menaquinol + S-Adenosyl-L-homocysteine (R09736, EC 2.1.1.163). Catalysed by demethylmenaquinone methyltransferase / 2-methoxy-6-polyprenyl-1,4-benzoquinol methylase: ubiE.
- 3-Oxoadipyl-CoA <=> Succinyl-CoA. Succinyl-CoA + Acetyl-CoA <=> CoA + 3-Oxoadipyl-CoA (R00829, EC 2.3.1.16). Catalysed by acetyl-CoA acyltransferase: M973_08385.
- Coproporphyrin III <=> Fe-coproporphyrin III. Fe-coproporphyrin III + 2 H+ <=> Coproporphyrin III + Fe2+ (R11329, EC 4.99.1.9). Catalysed by protoporphyrin/coproporphyrin ferrochelatase: hemH.
- L-Leucine <=> 4-Methyl-2-oxopentanoate. L-Leucine + 2-Oxoglutarate <=> 4-Methyl-2-oxopentanoate + L-Glutamate (R01090, EC 2.6.1.42). Catalysed by branched-chain amino acid aminotransferase: M973_00605.
- Oxaloacetate <=> L-Aspartate. L-Aspartate + 2-Oxoglutarate <=> Oxaloacetate + L-Glutamate (R00355, EC 2.6.1.1). Catalysed by aspartate aminotransferase: M973_02495, M973_06385.
- Anthraniloyl-CoA <=> 2-Methylquinolin-4-ol. Anthraniloyl-CoA + 2 Malonyl-CoA <=> 2-Methylquinolin-4-ol + 3 CO2 + 3 CoA (R12049, EC 2.3.1.-). Catalysed by acyl carrier protein: acpP (M973_07695), M973_08225, acpP (M973_08280), M973_09000, M973_09005.
- Indoleglycerol phosphate <=> Indole. Indoleglycerol phosphate <=> Indole + D-Glyceraldehyde 3-phosphate (R02340, EC 4.2.1.20). Catalysed by tryptophan synthase alpha chain: M973_00105.
- Acetate <=> Acetyl-CoA. ATP + Acetate + CoA <=> AMP + Diphosphate + Acetyl-CoA (R00235, EC 6.2.1.1). Catalysed by acetyl-CoA synthetase: M973_04750.
- 2-Oxo-3-hydroxy-4-phosphobutanoate <=> O-Phospho-4-hydroxy-L-threonine. O-Phospho-4-hydroxy-L-threonine + 2-Oxoglutarate <=> 2-Oxo-3-hydroxy-4-phosphobutanoate + L-Glutamate (R05085, EC 2.6.1.52). Catalysed by phosphoserine aminotransferase: M973_04935.
- L-Lysine <=> Cadaverine. L-Lysine <=> Cadaverine + CO2 (R00462, EC 4.1.1.18). Catalysed by lysine decarboxylase: M973_02955.
- Adenosine <=> Inosine. Adenosine + H2O <=> Inosine + Ammonia (R01560, EC 3.5.4.4). Catalysed by purine-nucleoside/S-methyl-5'-thioadenosine phosphorylase / adenosine deaminase: M973_06475.
- Inosine <=> Hypoxanthine. Inosine + Orthophosphate <=> Hypoxanthine + alpha-D-Ribose 1-phosphate (R01863, EC 2.4.2.1). Catalysed by purine-nucleoside phosphorylase: deoD; purine-nucleoside/S-methyl-5'-thioadenosine phosphorylase / adenosine deaminase: M973_06475.
- Thiamin monophosphate <=> Thiamine. Thiamin monophosphate + H2O <=> Thiamine + Orthophosphate (R02135, EC 3.1.3.100). Catalysed by ribosome biogenesis GTPase / thiamine phosphate phosphatase: M973_03395.
- Thiamine <=> Thiamin diphosphate. ATP + Thiamine <=> AMP + Thiamin diphosphate (R00619, EC 2.7.6.2). Catalysed by thiamine pyrophosphokinase: M973_03925.
- (Gal)1 (GlcNAc)2 (S)1 <=> (Gal)1 (GlcNAc)1 (S)1. G13074 + H2O <=> G01391 + N-Acetyl-D-glucosamine (R07809, EC 3.2.1.52). Catalysed by hexosaminidase: M973_06490.
- (Gal)1 (GlcNAc)2 (S)2 <=> (Gal)1 (GlcNAc)1 (S)1. G13073 + H2O <=> G01391 + N-Acetyl-D-glucosamine 6-sulfate (R07810, EC 3.2.1.52). Catalysed by hexosaminidase: M973_06490.
- S-Adenosyl-L-homocysteine <=> S-Ribosyl-L-homocysteine. S-Adenosyl-L-homocysteine + H2O <=> S-Ribosyl-L-homocysteine + Adenine (R00194, EC 3.2.2.9). Catalysed by adenosylhomocysteine/aminodeoxyfutalosine nucleosidase: M973_02870.
- Ammonia <=> L-Glutamine. ATP + L-Glutamate + Ammonia <=> ADP + Orthophosphate + L-Glutamine (R00253, EC 6.3.1.2). Catalysed by glutamine synthetase: M973_01175.
- Chorismate <=> Anthranilate. Chorismate + Ammonia <=> Anthranilate + Pyruvate + H2O (R00985, EC 4.1.3.27). Catalysed by anthranilate synthase component II: M973_00330, M973_05270.
- Chorismate <=> Anthranilate. Chorismate + L-Glutamine <=> Anthranilate + Pyruvate + L-Glutamate (R00986, EC 4.1.3.27). Catalysed by anthranilate synthase component II: M973_00330, M973_05270.
- 1-(2-Carboxyphenylamino)-1-deoxy-D-ribulose 5-phosphate <=> Indoleglycerol phosphate. 1-(2-Carboxyphenylamino)-1-deoxy-D-ribulose 5-phosphate <=> Indoleglycerol phosphate + CO2 + H2O (R03508, EC 4.1.1.48). Catalysed by indole-3-glycerol phosphate synthase: M973_00300.
- Indoleglycerol phosphate <=> L-Tryptophan. L-Serine + Indoleglycerol phosphate <=> L-Tryptophan + D-Glyceraldehyde 3-phosphate + H2O (R02722, EC 4.2.1.20). Catalysed by tryptophan synthase alpha chain: M973_00105.
- (2R)-3-Sulfolactate <=> 3-Sulfopyruvate. (2R)-3-Sulfolactate + NAD+ <=> 3-Sulfopyruvate + NADH + H+ (R07136, EC 1.1.1.37). Catalysed by malate dehydrogenase: M973_06150.
- L-Arginine <=> L-Ornithine + Urea. L-Arginine + H2O <=> L-Ornithine + Urea (R00551, EC 3.5.3.1). Catalysed by arginase: M973_08420.
- Sedoheptulose 7-phosphate <=> D-glycero-beta-D-manno-Heptose 7-phosphate (R05645, EC 5.3.1.28). Catalysed by D-sedoheptulose 7-phosphate isomerase: M973_00795.
- L-Tyrosine <=> 3-(4-Hydroxyphenyl)pyruvate. L-Tyrosine + 2-Oxoglutarate <=> 3-(4-Hydroxyphenyl)pyruvate + L-Glutamate (R00734, EC 2.6.1.1). Catalysed by aspartate aminotransferase: M973_02495, M973_06385.
- 6-Amino-6-deoxyfutalosine <=> Dehypoxanthine futalosine. 6-Amino-6-deoxyfutalosine + H2O <=> Dehypoxanthine futalosine + Adenine (R10668, EC 3.2.2.30). Catalysed by adenosylhomocysteine/aminodeoxyfutalosine nucleosidase: M973_02870.
- L-Serine <=> Pyruvate. L-Serine <=> Pyruvate + Ammonia (R00220, EC 4.3.1.17). Catalysed by L-serine dehydratase: M973_04075.
- UDP-2-acetamido-3-amino-2,3-dideoxy-alpha-D-glucuronate <=> UDP-2,3-diacetamido-2,3-dideoxy-alpha-D-glucuronate. Acetyl-CoA + UDP-2-acetamido-3-amino-2,3-dideoxy-alpha-D-glucuronate <=> CoA + UDP-2,3-diacetamido-2,3-dideoxy-alpha-D-glucuronate (R10100, EC 2.3.1.201). Catalysed by UDP-2-acetamido-3-amino-2,3-dideoxy-glucuronate N-acetyltransferase: M973_08180.
- 1D-myo-Inositol 3-phosphate <=> myo-Inositol. 1D-myo-Inositol 3-phosphate + H2O <=> myo-Inositol + Orthophosphate (R01187, EC 3.1.3.25). Catalysed by myo-inositol-1(or 4)-monophosphatase: M973_07725.
- (S)-1-Pyrroline-5-carboxylate <=> L-Proline. L-Proline + NADP+ <=> (S)-1-Pyrroline-5-carboxylate + NADPH + H+ (R01251, EC 1.5.1.2). Catalysed by pyrroline-5-carboxylate reductase: M973_08540.
- 1-Acyl-sn-glycerol 3-phosphate <=> Phosphatidate. Phosphatidate + CoA <=> 1-Acyl-sn-glycerol 3-phosphate + Acyl-CoA (R02241, EC 2.3.1.51). Catalysed by 1-acyl-sn-glycerol-3-phosphate acyltransferase: M973_00150, M973_00155.
- (S)-1-Pyrroline-5-carboxylate <=> L-Proline. L-Proline + NAD+ <=> (S)-1-Pyrroline-5-carboxylate + NADH + H+ (R01248, EC 1.5.1.2). Catalysed by pyrroline-5-carboxylate reductase: M973_08540.
- Sedoheptulose 7-phosphate <=> D-glycero-alpha-D-manno-Heptose 7-phosphate (R09769, EC 5.3.1.28). Catalysed by D-sedoheptulose 7-phosphate isomerase: M973_00795.
- 1,6-Anhydro-N-acetyl-beta-muramate <=> N-Acetylmuramic acid 6-phosphate. ATP + 1,6-Anhydro-N-acetyl-beta-muramate + H2O <=> ADP + N-Acetylmuramic acid 6-phosphate (R12755, EC 2.7.1.170). Catalysed by anhydro-N-acetylmuramic acid kinase: M973_07625.
- dTDP-4-oxo-6-deoxy-D-glucose <=> dTDP-4-amino-4,6-dideoxy-D-galactose. dTDP-4-amino-4,6-dideoxy-D-galactose + 2-Oxoglutarate <=> dTDP-4-oxo-6-deoxy-D-glucose + L-Glutamate (R04438, EC 2.6.1.59). Catalysed by dTDP-4-amino-4,6-dideoxygalactose transaminase: M973_08260.
- Succinate semialdehyde <=> Succinate. Succinate semialdehyde + NAD+ + H2O <=> Succinate + NADH + H+ (R00713, EC 1.2.1.16). Catalysed by succinate-semialdehyde dehydrogenase / glutarate-semialdehyde dehydrogenase: gabD.
- Succinate semialdehyde <=> Succinate. Succinate semialdehyde + NADP+ + H2O <=> Succinate + NADPH + H+ (R00714, EC 1.2.1.16, 1.2.1.79). Catalysed by succinate-semialdehyde dehydrogenase / glutarate-semialdehyde dehydrogenase: gabD.
- L-Arogenate <=> L-Phenylalanine. L-Arogenate <=> L-Phenylalanine + H2O + CO2 (R00691, EC 4.2.1.51, 4.2.1.91). Catalysed by cyclohexadienyl dehydratase: M973_01260; prephenate dehydratase: M973_04060.
- Hexadecanoic acid <=> Palmitoyl-CoA. ATP + Hexadecanoic acid + CoA <=> AMP + Palmitoyl-CoA + Diphosphate (R01280, EC 6.2.1.3). Catalysed by long-chain-fatty-acid---CoA ligase: M973_07335, M973_08370.
- Ubiquinone + NADH + H+ => Ubiquinol + NAD+. Ubiquinone + NADH + H+ + 4 H+ <=> Ubiquinol + NAD+ + 4 H+ (R11945, EC 7.1.1.2). Catalysed by NADH-quinone oxidoreductase subunit A: M973_09820; NADH-quinone oxidoreductase subunit B: M973_09815; NADH-quinone oxidoreductase subunit C: M973_09810; NADH-quinone oxidoreductase subunit D: M973_09805; NADH-quinone oxidoreductase subunit E: M973_09800; NADH-quinone oxidoreductase subunit F: M973_09795; NADH-quinone oxidoreductase subunit G: M973_09790; NADH-quinone oxidoreductase subunit H: M973_09785; NADH-quinone oxidoreductase subunit I: M973_09780; NADH-quinone oxidoreductase subunit J: M973_09775; NADH-quinone oxidoreductase subunit K: M973_09770; NADH-quinone oxidoreductase subunit L: M973_09765; NADH-quinone oxidoreductase subunit M: M973_09760; NADH-quinone oxidoreductase subunit N: M973_09755.
- D-Ribose 5-phosphate <=> 5-Phospho-alpha-D-ribose 1-diphosphate. ATP + D-Ribose 5-phosphate <=> AMP + 5-Phospho-alpha-D-ribose 1-diphosphate (R01049, EC 2.7.6.1). Catalysed by ribose-phosphate pyrophosphokinase: M973_04540.
- D-Ribose 5-phosphate + D-Glyceraldehyde 3-phosphate + L-Glutamine <=> Pyridoxal phosphate. D-Ribose 5-phosphate + D-Glyceraldehyde 3-phosphate + L-Glutamine <=> Pyridoxal phosphate + L-Glutamate + 3 H2O + Orthophosphate (R10089, EC 4.3.3.6). Catalysed by pyridoxal 5'-phosphate synthase pdxS subunit: M973_03540; pyridoxal 5'-phosphate synthase pdxT subunit: M973_03545.
- 2-Oxoadipate <=> Glutaryl-CoA. 2-Oxoadipate + CoA + NAD+ <=> Glutaryl-CoA + CO2 + NADH + H+ (R01933, EC 1.2.1.-). Catalysed by dihydrolipoyl dehydrogenase: M973_08685; 2-oxoglutarate dehydrogenase E2 component (dihydrolipoamide succinyltransferase): M973_09560.
- Malonyl-[acyl-carrier protein] + Hexadecanoyl-[acp] <=> 3-Oxostearoyl-[acp]. Hexadecanoyl-[acp] + Malonyl-[acyl-carrier protein] <=> 3-Oxostearoyl-[acp] + Acyl-carrier protein + CO2 (R07762, EC 2.3.1.179, 2.3.1.41). Catalysed by 3-oxoacyl-[acyl-carrier-protein] synthase I: M973_08985; 3-oxoacyl-[acyl-carrier-protein] synthase II: M973_07700, M973_08970.
- 3-Oxostearoyl-[acp] <=> (3R)-3-Hydroxyoctadecanoyl-[acyl-carrier protein]. 3-Oxostearoyl-[acp] + NADPH + H+ <=> (3R)-3-Hydroxyoctadecanoyl-[acyl-carrier protein] + NADP+ (R07763, EC 1.1.1.100). Catalysed by 3-oxoacyl-[acyl-carrier protein] reductase: fabG.
- (3R)-3-Hydroxyoctadecanoyl-[acyl-carrier protein] <=> (2E)-Octadecenoyl-[acp]. (3R)-3-Hydroxyoctadecanoyl-[acyl-carrier protein] <=> (2E)-Octadecenoyl-[acp] + H2O (R07764, EC 2.3.1.-, 4.2.1.-). Catalysed by 3-hydroxyacyl-[acyl-carrier-protein] dehydratase: M973_08625, M973_09020.
- (2E)-Octadecenoyl-[acp] <=> Octadecanoyl-[acyl-carrier protein]. (2E)-Octadecenoyl-[acp] + NADH + H+ <=> Octadecanoyl-[acyl-carrier protein] + NAD+ (R07765, EC 1.3.1.9). Catalysed by enoyl-[acyl-carrier protein] reductase I: M973_07070.
- Octanoic acid <=> [Lipoyl-carrier protein E2]-N6-octanoyl-L-lysine. ATP + Octanoic acid + Lipoyl-carrier protein E2 <=> [Lipoyl-carrier protein E2]-N6-octanoyl-L-lysine + AMP + Diphosphate (R12429, EC 6.3.1.20). Catalysed by lipoate---protein ligase: M973_04630.
- CoA <=> Acyl-carrier protein. CoA + Apo-[acyl-carrier protein] <=> Adenosine 3',5'-bisphosphate + Acyl-carrier protein (R01625, EC 2.7.8.-). Catalysed by 4'-phosphopantetheinyl transferase: M973_05075, M973_09960.
- Propanoyl-CoA <=> Propanoyl phosphate. Propanoyl-CoA + Orthophosphate <=> Propanoyl phosphate + CoA (R00921, EC 2.3.1.8). Catalysed by phosphate acetyltransferase: M973_00920.
- Propanoyl-CoA <=> 2-Methylacetoacetyl-CoA. Propanoyl-CoA + Acetyl-CoA <=> CoA + 2-Methylacetoacetyl-CoA (R00927, EC 2.3.1.16). Catalysed by acetyl-CoA acyltransferase: M973_08385.
- L-Glutamate <=> L-Glutamine. L-Glutamine + H2O <=> L-Glutamate + Ammonia (R00256, EC 3.5.1.2, 6.3.5.5). Catalysed by glutaminase: M973_01170; carbamoyl-phosphate synthase large subunit: M973_00440; carbamoyl-phosphate synthase small subunit: M973_00445.
- 2-Oxoglutaramate <=> 2-Oxoglutarate. 2-Oxoglutaramate + H2O <=> 2-Oxoglutarate + Ammonia (R00269, EC 3.5.1.3). Catalysed by omega-amidase: M973_07920.
- L-Glutamate <=> D-Glutamate (R00260, EC 5.1.1.3). Catalysed by glutamate racemase: M973_06730.
- L-Glutamate <=> (S)-1-Pyrroline-5-carboxylate. (S)-1-Pyrroline-5-carboxylate + NAD+ + 2 H2O <=> L-Glutamate + NADH + H+ (R00707, EC 1.2.1.88). Catalysed by RHH-type transcriptional regulator, proline utilization regulon repressor / proline dehydrogenase / delta 1-pyrroline-5-carboxylate dehydrogenase: M973_06315.
- (4R)-4-Hydroxy-2-oxoglutarate <=> L-erythro-4-Hydroxyglutamate. L-erythro-4-Hydroxyglutamate + 2-Oxoglutarate <=> (4R)-4-Hydroxy-2-oxoglutarate + L-Glutamate (R05052, EC 2.6.1.1). Catalysed by aspartate aminotransferase: M973_02495, M973_06385.
- L-erythro-4-Hydroxyglutamate <=> L-1-Pyrroline-3-hydroxy-5-carboxylate. L-1-Pyrroline-3-hydroxy-5-carboxylate + NAD+ + 2 H2O <=> L-erythro-4-Hydroxyglutamate + NADH + H+ (R04444, EC 1.2.1.88). Catalysed by RHH-type transcriptional regulator, proline utilization regulon repressor / proline dehydrogenase / delta 1-pyrroline-5-carboxylate dehydrogenase: M973_06315.
- L-erythro-4-Hydroxyglutamate <=> L-1-Pyrroline-3-hydroxy-5-carboxylate. L-1-Pyrroline-3-hydroxy-5-carboxylate + NADP+ + 2 H2O <=> L-erythro-4-Hydroxyglutamate + NADPH + H+ (R04445, EC 1.2.1.88). Catalysed by RHH-type transcriptional regulator, proline utilization regulon repressor / proline dehydrogenase / delta 1-pyrroline-5-carboxylate dehydrogenase: M973_06315.
- L-erythro-4-Hydroxyglutamate <=> L-4-Hydroxyglutamate semialdehyde. L-erythro-4-Hydroxyglutamate + NADH + H+ <=> L-4-Hydroxyglutamate semialdehyde + NAD+ + H2O (R05051, EC 1.2.1.88). Catalysed by RHH-type transcriptional regulator, proline utilization regulon repressor / proline dehydrogenase / delta 1-pyrroline-5-carboxylate dehydrogenase: M973_06315.
- Pyridoxine <=> Pyridoxine phosphate. ATP + Pyridoxine <=> ADP + Pyridoxine phosphate (R01909, EC 2.7.1.35). Catalysed by pyridoxine kinase: M973_01290.
- Glycine <=> L-2-Amino-3-oxobutanoic acid. Acetyl-CoA + Glycine <=> CoA + L-2-Amino-3-oxobutanoic acid (R00371, EC 2.3.1.29). Catalysed by glycine C-acetyltransferase: M973_03675.
- L-Threonine <=> L-2-Amino-3-oxobutanoic acid. L-Threonine + NAD+ <=> L-2-Amino-3-oxobutanoic acid + NADH + H+ (R01465, EC 1.1.1.103). Catalysed by threonine 3-dehydrogenase: tdh (M973_03670).
- Pyruvate <=> (S)-Lactate. (S)-Lactate + 2 Ferricytochrome c <=> Pyruvate + 2 Ferrocytochrome c + 2 H+ (R00196, EC 1.1.2.3). Catalysed by L-lactate dehydrogenase (cytochrome): lldD (M973_01425).
- Acetate <=> Acetyl adenylate. ATP + Acetate <=> Diphosphate + Acetyl adenylate (R00316, EC 6.2.1.1). Catalysed by acetyl-CoA synthetase: M973_04750.
- Acetyl adenylate <=> Acetyl-CoA. Acetyl adenylate + CoA <=> AMP + Acetyl-CoA (R00236, EC 6.2.1.1). Catalysed by acetyl-CoA synthetase: M973_04750.
- Pyruvate <=> Acetyl-CoA. Pyruvate + CoA + NAD+ <=> Acetyl-CoA + CO2 + NADH + H+ (R00209, EC 1.2.1.104). Catalysed by pyruvate dehydrogenase E1 component: aceE (M973_08695); dihydrolipoyl dehydrogenase: M973_08685; pyruvate dehydrogenase E2 component (dihydrolipoyllysine-residue acetyltransferase): M973_08690.
- Pyruvate <=> (R)-Lactate. (R)-Lactate + Acceptor <=> Pyruvate + Reduced acceptor (R00297, EC 1.1.99.6). Catalysed by D-lactate dehydrogenase: M973_06375.
- L-Cysteate <=> 3-Sulfopyruvate. L-Cysteate + 2-Oxoglutarate <=> 3-Sulfopyruvate + L-Glutamate (R02433, EC 2.6.1.1). Catalysed by aspartate aminotransferase: M973_02495, M973_06385.
- D-Alanine <=> D-Alanyl-D-alanine. ATP + 2 D-Alanine <=> ADP + Orthophosphate + D-Alanyl-D-alanine (R01150, EC 6.3.2.4). Catalysed by D-alanine-D-alanine ligase: M973_01100.
- Pyruvate <=> Mercaptopyruvate. Mercaptopyruvate + Thioredoxin <=> Hydrogen sulfide + Pyruvate + Thioredoxin disulfide (R03105, EC 2.8.1.2). Catalysed by thiosulfate/3-mercaptopyruvate sulfurtransferase: M973_00890.
- 3-Sulfinylpyruvate <=> 3-Sulfino-L-alanine. 3-Sulfino-L-alanine + 2-Oxoglutarate <=> 3-Sulfinylpyruvate + L-Glutamate (R02619, EC 2.6.1.1). Catalysed by aspartate aminotransferase: M973_02495, M973_06385.
- 3-Sulfino-L-alanine <=> Sulfur dioxide. 3-Sulfino-L-alanine <=> L-Alanine + Sulfur dioxide (R00863, EC 4.1.1.12). Catalysed by aspartate 4-decarboxylase: M973_02125.
- 3-Sulfino-L-alanine <=> L-Cysteine. L-Cysteine + Oxygen <=> 3-Sulfino-L-alanine (R00893, EC 1.13.11.20). Catalysed by cysteine dioxygenase: M973_08275.
- L-Cysteine + [Enzyme]-cysteine <=> [Enzyme]-S-sulfanylcysteine. [Enzyme]-cysteine + L-Cysteine <=> [Enzyme]-S-sulfanylcysteine + L-Alanine (R07460, EC 2.8.1.7). Catalysed by cysteine desulfurase: M973_07195.
- Mercaptopyruvate <=> L-Cysteine. L-Cysteine + 2-Oxoglutarate <=> Mercaptopyruvate + Glutamate (R00896, EC 2.6.1.1). Catalysed by aspartate aminotransferase: M973_02495, M973_06385.
- Phosphoenolpyruvate <=> Pyruvate. Nucleoside triphosphate + Pyruvate <=> NDP + Phosphoenolpyruvate (R02320, EC 2.7.1.40). Catalysed by pyruvate kinase: M973_07645.
- Oxaloacetate <=> L-Aspartate. L-Aspartate + H2O + Oxygen <=> Oxaloacetate + Ammonia + Hydrogen peroxide (R00357, EC 1.4.3.16). Catalysed by L-aspartate oxidase: M973_04915.
- 2-Oxoglutarate <=> Succinyl-CoA. 2-Oxoglutarate + CoA + NAD+ <=> Succinyl-CoA + CO2 + NADH + H+ (R08549, EC 1.2.1.105). Catalysed by 2-oxoglutarate dehydrogenase E1 component: M973_09565; dihydrolipoyl dehydrogenase: M973_08685; 2-oxoglutarate dehydrogenase E2 component (dihydrolipoamide succinyltransferase): M973_09560.
- D-Glutamate <=> D-Glutamine. D-Glutamine + H2O <=> D-Glutamate + Ammonia (R01579, EC 3.5.1.2). Catalysed by glutaminase: M973_01170.
- (3S)-Citramalyl-CoA <=> Itaconyl-CoA. (3S)-Citramalyl-CoA <=> Itaconyl-CoA + H2O (R02491, EC 4.2.1.56). Catalysed by itaconyl-CoA hydratase: M973_04670.
- L-Phenylalanine <=> 2-Phenylacetamide. L-Phenylalanine + Oxygen <=> 2-Phenylacetamide + CO2 (R00698, EC 1.11.1.21). Catalysed by catalase-peroxidase: M973_03700.
- 4-Coumaryl alcohol <=> p-Hydroxyphenyl lignin (R04007, EC 1.11.1.21). Catalysed by catalase-peroxidase: M973_03700.
- Coniferyl alcohol <=> Guaiacyl lignin (R02596, EC 1.11.1.21). Catalysed by catalase-peroxidase: M973_03700.
- Sinapyl alcohol <=> Syringyl lignin (R03919, EC 1.11.1.21). Catalysed by catalase-peroxidase: M973_03700.
- Itaconate <=> Itaconyl-CoA. ATP + Itaconate + CoA <=> ADP + Orthophosphate + Itaconyl-CoA (R02404, EC 6.2.1.5). Catalysed by succinyl-CoA synthetase alpha subunit: M973_03505; succinyl-CoA synthetase beta subunit: sucC.
- GTP <=> Guanosine 3'-diphosphate 5'-triphosphate. ATP + GTP <=> AMP + Guanosine 3'-diphosphate 5'-triphosphate (R00429, EC 2.7.6.5). Catalysed by GTP diphosphokinase / guanosine-3',5'-bis(diphosphate) 3'-diphosphatase: M973_06865.
- Guanosine 3'-diphosphate 5'-triphosphate <=> Guanosine 3',5'-bis(diphosphate). Guanosine 3'-diphosphate 5'-triphosphate + H2O <=> Guanosine 3',5'-bis(diphosphate) + Orthophosphate (R03409, EC 3.6.1.11, 3.6.1.40). Catalysed by exopolyphosphatase / guanosine-5'-triphosphate,3'-diphosphate pyrophosphatase: M973_08100.
- Guanosine 3',5'-bis(diphosphate) <=> GDP. Guanosine 3',5'-bis(diphosphate) + H2O <=> GDP + Diphosphate (R00336, EC 3.1.7.2). Catalysed by GTP diphosphokinase / guanosine-3',5'-bis(diphosphate) 3'-diphosphatase: M973_06865.
- GDP <=> GTP. GTP + Pyruvate <=> GDP + Phosphoenolpyruvate (R00430, EC 2.7.1.40). Catalysed by pyruvate kinase: M973_07645.
- Guanine <=> GMP. GMP + Diphosphate <=> Guanine + 5-Phospho-alpha-D-ribose 1-diphosphate (R01229, EC 2.4.2.8). Catalysed by hypoxanthine phosphoribosyltransferase: M973_01205.
- Xanthine <=> Xanthosine 5'-phosphate. Xanthosine 5'-phosphate + Diphosphate <=> Xanthine + 5-Phospho-alpha-D-ribose 1-diphosphate (R02142, EC 2.4.2.8). Catalysed by hypoxanthine phosphoribosyltransferase: M973_01205.
- Xanthosine <=> Xanthine. Xanthosine + Orthophosphate <=> Xanthine + alpha-D-Ribose 1-phosphate (R02297, EC 2.4.2.1). Catalysed by purine-nucleoside phosphorylase: deoD.
- dGTP <=> dGMP. dGTP + H2O <=> dGMP + Diphosphate (R01855, EC 3.6.1.-). Catalysed by XTP/dITP diphosphohydrolase: M973_08545.
- dGTP <=> Deoxyguanosine. dGTP + H2O <=> Deoxyguanosine + Triphosphate (R01856, EC 3.1.5.1). Catalysed by dGTPase: M973_03695.
- Deoxyguanosine <=> Guanine. Deoxyguanosine + Orthophosphate <=> Guanine + 2-Deoxy-D-ribose 1-phosphate (R01969, EC 2.4.2.1). Catalysed by purine-nucleoside phosphorylase: deoD.
- Folinic acid <=> 5,10-Methenyltetrahydrofolate. ATP + Folinic acid + H+ <=> ADP + Orthophosphate + 5,10-Methenyltetrahydrofolate (R02301, EC 6.3.3.2). Catalysed by 5-formyltetrahydrofolate cyclo-ligase: M973_07165.
- Tetrahydrofolate <=> 10-Formyltetrahydrofolate. L-Methionyl-tRNA + 10-Formyltetrahydrofolate <=> Tetrahydrofolate + N-Formylmethionyl-tRNA (R03940, EC 2.1.2.9). Catalysed by methionyl-tRNA formyltransferase: M973_05155.
- Tetrahydrofolate <=> 5,10-Methenyltetrahydrofolate. 5'-Phosphoribosylglycinamide + 5,10-Methenyltetrahydrofolate + H2O <=> 5'-Phosphoribosyl-N-formylglycinamide + Tetrahydrofolate (R04326, EC 2.1.2.2). Catalysed by phosphoribosylglycinamide formyltransferase 1: M973_02540.
- L-Methionine <=> Methanethiol. O-Acetyl-L-homoserine + Methanethiol <=> L-Methionine + Acetate (R00651, EC 2.5.1.49). Catalysed by O-acetylhomoserine (thiol)-lyase: M973_03000.
- Thiosulfate <=> Sulfite. Thiosulfate + Cyanide ion <=> Sulfite + Thiocyanate (R01931, EC 2.8.1.1). Catalysed by thiosulfate/3-mercaptopyruvate sulfurtransferase: M973_00890.
- P1,P4-Bis(5'-adenosyl)tetraphosphate <=> ADP. P1,P4-Bis(5'-adenosyl)tetraphosphate + H2O <=> 2 ADP (R00125, EC 3.6.1.41). Catalysed by bis(5'-nucleosyl)-tetraphosphatase (symmetrical): M973_03330.
- Adenosine <=> Adenine. Adenosine + Orthophosphate <=> Adenine + alpha-D-Ribose 1-phosphate (R01561, EC 2.4.2.1). Catalysed by purine-nucleoside phosphorylase: deoD; purine-nucleoside/S-methyl-5'-thioadenosine phosphorylase / adenosine deaminase: M973_06475.
- AMP <=> Adenine. AMP + Diphosphate <=> Adenine + 5-Phospho-alpha-D-ribose 1-diphosphate (R00190, EC 2.4.2.7). Catalysed by adenine phosphoribosyltransferase: M973_09555.
- dATP <=> dADP. dATP + Pyruvate <=> dADP + Phosphoenolpyruvate (R01138, EC 2.7.1.40). Catalysed by pyruvate kinase: M973_07645.
- dADP <=> dAMP. ATP + dAMP <=> ADP + dADP (R01547, EC 2.7.4.3). Catalysed by adenylate kinase: M973_06370.
- Deoxyadenosine <=> Adenine. Deoxyadenosine + Orthophosphate <=> Adenine + 2-Deoxy-D-ribose 1-phosphate (R02557, EC 2.4.2.1). Catalysed by purine-nucleoside phosphorylase: deoD.
- 1-(5'-Phosphoribosyl)-5-amino-4-imidazolecarboxamide <=> 5-Amino-4-imidazolecarboxyamide. 1-(5'-Phosphoribosyl)-5-amino-4-imidazolecarboxamide + Diphosphate <=> 5-Amino-4-imidazolecarboxyamide + 5-Phospho-alpha-D-ribose 1-diphosphate (R04378, EC 2.4.2.7). Catalysed by adenine phosphoribosyltransferase: M973_09555.
- Hypoxanthine <=> Deoxyinosine. Deoxyinosine + Orthophosphate <=> Hypoxanthine + 2-Deoxy-D-ribose 1-phosphate (R02748, EC 2.4.2.1). Catalysed by purine-nucleoside phosphorylase: deoD.
- IMP <=> Hypoxanthine. IMP + Diphosphate <=> Hypoxanthine + 5-Phospho-alpha-D-ribose 1-diphosphate (R01132, EC 2.4.2.8). Catalysed by hypoxanthine phosphoribosyltransferase: M973_01205.
- Dimethylallyl diphosphate <=> tRNA containing 6-isopentenyladenosine. Dimethylallyl diphosphate + tRNA adenine <=> Diphosphate + tRNA containing 6-isopentenyladenosine (R01122, EC 2.5.1.75). Catalysed by tRNA dimethylallyltransferase: M973_04305.
- D-Fructose <=> D-Fructose 6-phosphate. ATP + D-Fructose <=> ADP + D-Fructose 6-phosphate (R00760, EC 2.7.1.4). Catalysed by fructokinase: M973_03825.
- D-Fructose 1-phosphate <=> Glycerone phosphate. D-Fructose 1-phosphate <=> Glycerone phosphate + D-Glyceraldehyde (R02568, EC 4.1.2.13). Catalysed by fructose-bisphosphate aldolase, class II: M973_07640.
- beta-D-Glucose <=> beta-D-Glucose 6-phosphate. ATP + beta-D-Glucose <=> ADP + beta-D-Glucose 6-phosphate (R01600, EC 2.7.1.2). Catalysed by glucokinase: M973_02730; glucokinase: M973_05220.
- Cytidine <=> Uridine. Cytidine + H2O <=> Uridine + Ammonia (R01878, EC 3.5.4.5). Catalysed by cytidine deaminase: M973_03870.
- CMP <=> Cytidine. ATP + Cytidine <=> ADP + CMP (R00513, EC 2.7.1.48). Catalysed by uridine kinase: M973_03595.
- CMP <=> Cytidine. UTP + Cytidine <=> UDP + CMP (R00516). Catalysed by uridine kinase: M973_03595.
- CMP <=> Cytidine. GTP + Cytidine <=> GDP + CMP (R00517, EC 2.7.1.48). Catalysed by uridine kinase: M973_03595.
- CMP <=> Cytidine. dATP + Cytidine <=> dADP + CMP (R01548). Catalysed by uridine kinase: M973_03595.
- CMP <=> Cytidine. dGTP + Cytidine <=> dGDP + CMP (R02091). Catalysed by uridine kinase: M973_03595.
- CMP <=> Cytidine. dCTP + Cytidine <=> dCDP + CMP (R02371). Catalysed by uridine kinase: M973_03595.
- CMP <=> Cytidine. dUTP + Cytidine <=> dUDP + CMP (R02372). Catalysed by uridine kinase: M973_03595.
- CDP <=> CMP. ATP + CMP <=> ADP + CDP (R00512, EC 2.7.4.25). Catalysed by CMP/dCMP kinase: cmk (M973_04930).
- dCTP <=> dUTP. dCTP + H2O <=> dUTP + Ammonia (R02325, EC 3.5.4.13). Catalysed by dCTP deaminase: M973_05500.
- dUDP <=> dUMP. ATP + dUMP <=> ADP + dUDP (R02098, EC 2.7.4.9). Catalysed by dTMP kinase: M973_09360.
- L-Serine <=> Dehydroalanine. L-Serine <=> Dehydroalanine + H2O (R00590, EC 4.3.1.17). Catalysed by L-serine dehydratase: M973_04075.
- L-Serine <=> 5,10-Methylenetetrahydromethanopterin. L-Serine + 5,6,7,8-Tetrahydromethanopterin <=> 5,10-Methylenetetrahydromethanopterin + Glycine + H2O (R09099, EC 2.1.2.1). Catalysed by glycine hydroxymethyltransferase: M973_07260.
- Chitobiose <=> N-Acetyl-D-glucosamine. Chitobiose + H2O <=> 2 N-Acetyl-D-glucosamine (R00022, EC 3.2.1.52). Catalysed by beta-N-acetylhexosaminidase: M973_05185; hexosaminidase: M973_06490.
- Uroporphyrinogen I <=> Coproporphyrinogen I. Uroporphyrinogen I <=> Coproporphyrinogen I + 4 CO2 (R04972, EC 4.1.1.37). Catalysed by uroporphyrinogen decarboxylase: hemE.
- Hydroxyproline <=> L-1-Pyrroline-3-hydroxy-5-carboxylate. Hydroxyproline + NAD+ <=> L-1-Pyrroline-3-hydroxy-5-carboxylate + NADH + H+ (R03291, EC 1.5.1.2). Catalysed by pyrroline-5-carboxylate reductase: M973_08540.
- Hydroxyproline <=> L-1-Pyrroline-3-hydroxy-5-carboxylate. Hydroxyproline + NADP+ <=> L-1-Pyrroline-3-hydroxy-5-carboxylate + NADPH + H+ (R03293, EC 1.5.1.2). Catalysed by pyrroline-5-carboxylate reductase: M973_08540.
- alpha-D-Ribose 1-phosphate <=> D-Ribose 5-phosphate (R01057, EC 5.4.2.2, 5.4.2.7). Catalysed by phosphoglucomutase: M973_03035; phosphopentomutase: M973_09380.
- UMP <=> Uridine. UTP + Uridine <=> UDP + UMP (R00967). Catalysed by uridine kinase: M973_03595.
- UMP <=> Uridine. GTP + Uridine <=> GDP + UMP (R00968, EC 2.7.1.48). Catalysed by uridine kinase: M973_03595.
- UMP <=> Uridine. ITP + Uridine <=> IDP + UMP (R00970). Catalysed by uridine kinase: M973_03595.

This pathway is Metabolic pathways - Francisella orientalis LADL 07-285A.
KEGG pathway fnl01100
